One subsystem of ER (cumbof/muODE), a genome-scale metabolic model of an organism or community that the file does not name: 20 reactions and 6 genes.

reaction | equation | compartment | EC | gene rule | PMID
Acetyl-CoA:formate C-acetyltransferase | Pyruvate + CoA → Acetyl-CoA + Formate | cytosol | 2.3.1.54 | CP001107_1_409 | -
Ethanol:NAD+ oxidoreductase | NAD + Ethanol ⇌ H+ + NADH + Acetaldehyde | cytosol | 1.1.1.1 | CP001107_1_1973 or CP001107_1_86 or CP001107_1_946 | -
Glycerol:NAD+ oxidoreductase | NAD + Glycerol ⇌ H+ + NADH + D-Glyceraldehyde | cytosol | 1.1.1.21 | CP001107_1_1973 or CP001107_1_2208 or CP001107_1_3064 or CP001107_1_86 or CP001107_1_946 | -
Retinol:NAD+ oxidoreductase | NAD + Retinol ⇌ H+ + NADH + Retinal | cytosol | 1.1.1.1 | CP001107_1_1973 or CP001107_1_86 or CP001107_1_946 | -
(R)-Mevalonate:NAD+ oxidoreductase | NADH + Mevaldate → NAD + Mevalonic acid | cytosol | 1.1.1.1 | CP001107_1_1973 or CP001107_1_86 or CP001107_1_946 | -
Propane-1,3-diol:NAD+ 1-oxidoreductase | H+ + NADH + Propanal ⇌ NAD + Optal | cytosol | 1.1.1.1 | CP001107_1_1973 or CP001107_1_86 or CP001107_1_946 | -
Phenylethylalcohol:NAD+ oxidoreductase | NAD + 2-phenylethanol ⇌ H+ + NADH + alpha-Tolualdehyde | cytosol | 1.1.1.1 | CP001107_1_1973 or CP001107_1_86 or CP001107_1_946 | -
4-Hydroxyphenylethanol:NAD+ oxidoreductase | NAD + Tyrosol ⇌ H+ + NADH + 4-Hydroxyphenylacetaldehyde | cytosol | 1.1.1.1 | CP001107_1_1973 or CP001107_1_86 or CP001107_1_946 | -
rxn03282 | NAD + 5beta-Cholestane-3alpha,7alpha,26-triol ⇌ H+ + NADH + 3alpha,7alpha-Dihydroxy-5beta-cholestan-26-al | cytosol | 1.1.1.1 | CP001107_1_1973 or CP001107_1_86 or CP001107_1_946 | -
3,4-Dihydroxyphenylethyleneglycol:NAD+ oxidoreductase | NAD + 3,4-Dihydroxyphenylethyleneglycol ⇌ H+ + NADH + 3,4-Dihydroxymandelaldehyde | cytosol | 1.1.1.1 | CP001107_1_1973 or CP001107_1_86 or CP001107_1_946 | -
3-Methylbutanol:NAD(P) oxidoreductase | NAD + Isoamyl alcohol ⇌ H+ + NADH + 3-Methylbutanal | cytosol | 1.1.1.1 | CP001107_1_1973 or CP001107_1_86 or CP001107_1_946 | -
1-hydroxymethylnaphthalene:NAD+ oxidoreductase | NAD + 1-Naphthalenemethanol ⇌ H+ + NADH + 1-Naphthaldehyde | cytosol | 1.1.1.1 | CP001107_1_1973 or CP001107_1_86 or CP001107_1_946 | -
(2-naphthyl)methanol:NAD+ oxidoreductase | NAD + (2-Naphthyl)methanol ⇌ H+ + NADH + 2-Naphthaldehyde | cytosol | 1.1.1.1 | CP001107_1_1973 or CP001107_1_86 or CP001107_1_946 | -
propanoyl-CoA:formate C-propanoyltransferase | CoA + 2-Oxobutyrate → Formate + Propionyl-CoA | cytosol | 2.3.1.-, 2.3.1.54 | CP001107_1_409 | -
Trichloroethanol:NAD+ oxidoreductase | H+ + NADH + Chloral hydrate → H2O + NAD + Trichloroethanol | cytosol | 1.1.1.1 | CP001107_1_1973 or CP001107_1_86 or CP001107_1_946 | -
alcophosphamide:NAD+ oxidoreductase | H+ + NADH + Aldophosphamide ⇌ NAD + Alcophosphamide | cytosol | 1.1.1.1 | CP001107_1_1973 or CP001107_1_86 or CP001107_1_946 | -
2-phenyl-1,3-propanediol monocarbamate:NAD+ oxidoreductase | NAD + 2-Phenyl-1,3-propanediol monocarbamate ⇌ H+ + NADH + 3-Carbamoyl-2-phenylpropionaldehyde | cytosol | 1.1.1.1 | CP001107_1_1973 or CP001107_1_86 or CP001107_1_946 | -
4-hydroxy-5-phenyltetrahydro-1,3-oxazin-2-one:NAD+ oxidoreductase | NAD + 4-Hydroxy-5-phenyltetrahydro-1,3-oxazin-2-one ⇌ H+ + NADH + 5-Phenyl-1,3-oxazinane-2,4-dione | cytosol | 1.1.1.1 | CP001107_1_1973 or CP001107_1_86 or CP001107_1_946 | -
trans-3-Chloro-2-propene-1-ol:NAD+ oxidoreductase | NAD + trans-3-Chloro-2-propene-1-ol ⇌ H+ + NADH + 3-Chloroallyl aldehyde | cytosol | 1.1.1.1 | CP001107_1_1973 or CP001107_1_86 or CP001107_1_946 | -
cis-3-Chloro-2-propene-1-ol:NAD+ oxidoreductase | NAD + cis-3-Chloro-2-propene-1-ol ⇌ H+ + NADH + cis-3-Chloroallyl aldehyde | cytosol | 1.1.1.1 | CP001107_1_1973 or CP001107_1_86 or CP001107_1_946 | -

Subsystem: pyruvate fermentation to ethanol I